One subsystem of KBase model GCF_000231385.2, a genome-scale metabolic model of Desulfosporosinus meridiei DSM 13257: 13 reactions and 43 genes.
The model file names no subsystems; reactions are grouped by the subsystem or pathway that their identifiers have in BiGG, VMH, KEGG or MetaCyc, so a group may be only a fragment of its pathway.

1. hydrogenase (ubiquinone-8: 2 protons), EC 1.18.99.1
   2 H+ [cytosol] + H2 [cytosol] + Ubiquinone-8 [cytosol] => 2 H+ [extracellular space] + Ubiquinol-8 [cytosol]
   Genes: (DESMER_RS04395 and DESMER_RS15695 and DESMER_RS15690 and DESMER_RS04390) or (DESMER_RS15685 and DESMER_RS08545 and DESMER_RS05635 and DESMER_RS04385 and DESMER_RS11460 and DESMER_RS11440 and DESMER_RS11435 and DESMER_RS05610 and DESMER_RS05615)

2. succinate dehyrdogenase
   FADH2 + Ubiquinone-8 => FAD + H+ + Ubiquinol-8  (cytosol)
   Genes: (DESMER_RS07910 and DESMER_RS07905) or DESMER_RS07900

3. formate dehydrogenase (quinone-8: 2 protons), EC 1.2.2.1
   Formate [cytosol] + 3 H+ [cytosol] + Ubiquinone-8 [cytosol] => CO2 [cytosol] + 2 H+ [extracellular space] + Ubiquinol-8 [cytosol]
   Genes: DESMER_RS07420 and DESMER_RS10135 and DESMER_RS07415 and DESMER_RS07425 and DESMER_RS06055

4. Nitrate reductase (Ubiquinol-8), EC 1.7.99.4
   2 H+ [cytosol] + Nitrate [cytosol] + Ubiquinol-8 [cytosol] => H2O [cytosol] + 2 H+ [extracellular space] + Nitrite [cytosol] + Ubiquinone-8 [cytosol]
   Genes: DESMER_RS10020

5. Nitrate reductase (Menaquinol-8)
   2 H+ [cytosol] + Nitrate [cytosol] + Menaquinol 8 [cytosol] <=> H2O [cytosol] + 2 H+ [extracellular space] + Nitrite [cytosol] + Menaquinone 8 [cytosol]
   Genes: DESMER_RS10020

6. Trimethylamine N-oxide reductase (menaquinol 8)
   H+ + (CH3)3NO + Menaquinol 8 <=> H2O + (CH3)3N + Menaquinone 8  (cytosol)
   Genes: DESMER_RS21305 and DESMER_RS21290 and DESMER_RS21300 and DESMER_RS07030 and DESMER_RS07025 and DESMER_RS19735 and DESMER_RS05330 and DESMER_RS19730 and DESMER_RS07050 and DESMER_RS07040 and DESMER_RS05320 and DESMER_RS21285 and DESMER_RS19740 and DESMER_RS05325 and DESMER_RS03915 and DESMER_RS07045 and DESMER_RS21295

7. Trimethylamine N-oxide reductase (demethylmenaquinol 8)
   H+ + (CH3)3NO + 2-Demethylmenaquinol 8 <=> H2O + (CH3)3N + 2-Demethylmenaquinone 8  (cytosol)
   Genes: DESMER_RS21305 and DESMER_RS21290 and DESMER_RS07030 and DESMER_RS21300 and DESMER_RS19735 and DESMER_RS07025 and DESMER_RS05330 and DESMER_RS07050 and DESMER_RS19730 and DESMER_RS07040 and DESMER_RS21285 and DESMER_RS05320 and DESMER_RS19740 and DESMER_RS05325 and DESMER_RS03915 and DESMER_RS07045 and DESMER_RS21295

8. Hydrogenase (Demethylmenaquinone-8: 2 protons), EC 1.18.99.1
   2 H+ [cytosol] + H2 [cytosol] + 2-Demethylmenaquinone 8 [cytosol] => 2 H+ [extracellular space] + 2-Demethylmenaquinol 8 [cytosol]
   Genes: DESMER_RS15695 and DESMER_RS15690 and DESMER_RS04390 and DESMER_RS04395

9. Dimethyl sulfoxide reductase (Demethylmenaquinol 8)
   DMSO + 2-Demethylmenaquinol 8 <=> H2O + Methyl sulfide + 2-Demethylmenaquinone 8  (cytosol)
   Genes: DESMER_RS21305 and DESMER_RS21290 and DESMER_RS07030 and DESMER_RS21300 and DESMER_RS07025 and DESMER_RS03915 and DESMER_RS05330 and DESMER_RS19730 and DESMER_RS07050 and DESMER_RS07040 and DESMER_RS21285 and DESMER_RS05320 and DESMER_RS19740 and DESMER_RS19735 and DESMER_RS05325 and DESMER_RS07045 and DESMER_RS21295

10. Dimethyl sulfoxide reductase (Menaquinol 8)
   DMSO + Menaquinol 8 <=> H2O + Methyl sulfide + Menaquinone 8  (cytosol)
   Genes: DESMER_RS21305 and DESMER_RS21290 and DESMER_RS21300 and DESMER_RS07030 and DESMER_RS19735 and DESMER_RS07025 and DESMER_RS05330 and DESMER_RS07050 and DESMER_RS19730 and DESMER_RS07040 and DESMER_RS21285 and DESMER_RS05320 and DESMER_RS19740 and DESMER_RS05325 and DESMER_RS03915 and DESMER_RS07045 and DESMER_RS21295

11. glycerol-3-phosphate dehydrogenase (menaquinone-8), EC 1.1.99.5
   Glycerol-3-phosphate + Menaquinone 8 => Glycerone-phosphate + Menaquinol 8  (cytosol)
   Genes: DESMER_RS21690 and DESMER_RS21685

12. cytochrome oxidase bd (menaquinol-8: 2 protons)
   0.5 O2 [cytosol] + 2 H+ [cytosol] + Menaquinol 8 [cytosol] => H2O [cytosol] + 2 H+ [extracellular space] + Menaquinone 8 [cytosol]
   Genes: DESMER_RS08545 or DESMER_RS16600 or DESMER_RS08550 or DESMER_RS07900

13. Hydrogenase (menaquinone8: 2 protons), EC 1.18.99.1
   2 H+ [cytosol] + H2 [cytosol] + Menaquinone 8 [cytosol] => 2 H+ [extracellular space] + Menaquinol 8 [cytosol]
   Genes: DESMER_RS15695 and DESMER_RS15690 and DESMER_RS04395 and DESMER_RS04390

Genes: DESMER_RS04395, DESMER_RS15695, DESMER_RS15690, DESMER_RS04390, DESMER_RS15685, DESMER_RS08545, DESMER_RS05635, DESMER_RS04385, DESMER_RS11460, DESMER_RS11440, DESMER_RS11435, DESMER_RS05610, DESMER_RS05615, DESMER_RS07910, DESMER_RS07905, DESMER_RS07900, DESMER_RS21305, DESMER_RS21290, DESMER_RS21300, DESMER_RS07030, DESMER_RS07025, DESMER_RS19735, DESMER_RS05330, DESMER_RS19730, DESMER_RS07050, DESMER_RS07040, DESMER_RS05320, DESMER_RS21285, DESMER_RS19740, DESMER_RS05325, DESMER_RS03915, DESMER_RS07045, DESMER_RS21295, DESMER_RS07420, DESMER_RS10135, DESMER_RS07415, DESMER_RS07425, DESMER_RS06055, DESMER_RS21690, DESMER_RS21685, DESMER_RS10020, DESMER_RS16600, DESMER_RS08550

Subsystem: Oxidative Phosphorylation